Glutathione metabolism in Pantoea sp. (strain At-9b)
Subsystem of Path2Models BMID000000141128, a genome-scale metabolic model of Pantoea sp. (strain At-9b). It holds 21 reactions and 42 genes.
The model assigns no subsystems; reactions are grouped by the KEGG pathway of their KEGG reaction, so a group may be only a fragment of its pathway. Arrows are two-way because the pipeline did not curate directions.

- H(+) + 6-O-phosphono-D-glucono-1,5-lactone + NADPH ⇌ NADP(+) + beta-D-glucose 6-phosphate(2-) in the intracellular. D-glucose-6-phosphate:NADP+ 1-oxidoreductase (EC 1.1.1.49), encoded by Pat9b_2299 or MetaCyc_GI0L_2356_MONOMER.
- CO(2) + D-ribulose 5-phosphate(2-) + NADPH ⇌ 6-phosphonatooxy-D-gluconate + NADP(+) in the intracellular. 6-phospho-D-gluconate:NADP+ 2-oxidoreductase (decarboxylating) (EC 1.1.1.-, 1.1.1.44), encoded by Pat9b_2575 or MetaCyc_GI0L_5746_MONOMER or MetaCyc_GI0L_5350_MONOMER or MetaCyc_GI0L_1836_MONOMER or MetaCyc_GI0L_2622_MONOMER or MetaCyc_GI0L_2636_MONOMER or MetaCyc_GI0L_1856_MONOMER.
- H(+) + 6-phospho-2-dehydro-D-gluconate(3-) + NADPH ⇌ 6-phosphonatooxy-D-gluconate + NADP(+) in the intracellular. 6-phospho-D-gluconate:NADP+ 2-oxidoreductase (EC 1.1.1.43), encoded by MetaCyc_GI0L_1856_MONOMER.
- CO(2) + 2-oxoglutarate + NADPH ⇌ NADP(+) + isocitrate(3-) in the intracellular. Isocitrate:NADP+ oxidoreductase (decarboxylating) (EC 1.1.1.42), encoded by Pat9b_1523.
- H(+) + glutathione disulfide(2-) + NADPH ⇌ NADP(+) + 2 glutathione in the intracellular. glutathione:NADP+ oxidoreductase (EC 1.6.4.2, 1.8.1.7), encoded by Pat9b_3766 or MetaCyc_GI0L_3861_MONOMER.
- hydrogen peroxide + 2 glutathione ⇌ glutathione disulfide(2-) + 2 H2O in the intracellular. glutathione:hydrogen-peroxide oxidoreductase (EC 1.11.1.9), encoded by Pat9b_1653 or Pat9b_4637.
- H(+) + glutathione + ADP + phosphate ⇌ glycine + ATP + L-gamma-glutamyl-L-cysteinate(1-) in the intracellular. gamma-L-glutamyl-L-cysteine:glycine ligase (ADP-forming) (EC 6.3.2.3), encoded by Pat9b_3220 or MetaCyc_GI0L_3303_MONOMER.
- H(+) + L-gamma-glutamyl-L-cysteinate(1-) + ADP + phosphate ⇌ ATP + L-cysteine zwitterion + L-glutamate in the intracellular. L-glutamate:L-cysteine gamma-ligase (ADP-forming) (EC 6.3.2.2), encoded by Pat9b_3058 or MetaCyc_GI0L_3132_MONOMER.
- H2O + L-cysteinylglycine ⇌ glycine + L-cysteine zwitterion in the intracellular. L-cysteinylglycine dipeptidase (EC 3.4.11.1, 3.4.11.2, 3.4.11.23, 3.4.13.-, 3.4.13.18, 3.4.13.3), encoded by Pat9b_1350 or Pat9b_0537 or Pat9b_2936 or Pat9b_0823 or MetaCyc_GI0L_559_MONOMER.
- H2O + R-S-Cysteinylglycine ⇌ S-alkyl-L-cysteine + glycine in the intracellular. R04951 (EC 3.4.11.1, 3.4.11.2, 3.4.11.23, 3.4.13.-), encoded by Pat9b_1350 or Pat9b_0537 or Pat9b_2936 or Pat9b_0823.
- H2O + R-S-Glutathione ⇌ H(+) + R-S-Cysteinylglycine + L-glutamate in the intracellular. (5-Glutamyl)-peptide:amino-acid 5-glutamyltransferase (EC 2.3.2.2), encoded by Pat9b_0089 or Pat9b_0272 or Pat9b_0797.
- H2O + glutathione ⇌ L-cysteinylglycine + L-glutamate in the intracellular. glutathione gamma-glutamylaminopeptidase (EC 2.3.2.2, 3.4.11.4, 3.4.19.13), encoded by Pat9b_0089 or Pat9b_0272 or Pat9b_0797.
- H(+) + an L-amino acid + glutathione ⇌ 5-L-glutamyl amino acid + L-cysteinylglycine in the intracellular. glutathione:L-amino-acid 5-glutamyltransferase (EC 2.3.2.2), encoded by Pat9b_0089 or Pat9b_0272 or Pat9b_0797 or MetaCyc_GI0L_291_MONOMER or MetaCyc_GI0L_90_MONOMER or MetaCyc_GI0L_830_MONOMER.
- H(+) + an L-amino acid + 5-oxo-L-prolinate ⇌ 5-L-glutamyl amino acid in the intracellular. (5-L-Glutamyl)-L-amino-acid 5-glutamyltransferase (cyclizing) (EC 2.3.2.4), no gene assigned.
- 2 H2O + ATP + 5-oxo-L-prolinate ⇌ H(+) + ADP + L-glutamate + phosphate in the intracellular. 5-oxo-L-proline amidohydrolase (ATP-hydrolysing) (EC 3.5.2.9), encoded by MetaCyc_GI0L_2531_MONOMER or MetaCyc_GI0L_2532_MONOMER.
- hexyl group + R-S-Glutathione ⇌ glutathione + RX in the intracellular. RX:glutathione R-transferase (EC 2.5.1.18), encoded by Pat9b_0319 or Pat9b_1721 or Pat9b_1723 or Pat9b_3828 or Pat9b_4133 or Pat9b_4660.
- spermidine(3+) + glutathione ⇌ glutathionylspermidinium(2+) + H2O in the intracellular. gamma-L-glutamyl-L-cysteinyl-glycine:spermidine amidase (EC 3.5.1.-, 3.5.1.78), encoded by MetaCyc_GI0L_3470_MONOMER.
- H(+) + L-ornithinium(1+) ⇌ putrescine + CO(2) in the intracellular. L-ornithine carboxy-lyase (putrescine-forming) (EC 4.1.1.17), encoded by Pat9b_3239 or MetaCyc_GI0L_3322_MONOMER.
- H(+) + spermidine(3+) + 5'-S-methyl-5'-thioadenosine ⇌ putrescine + S-adenosylmethioninaminium in the intracellular. S-adenosylmethioninamine:putrescine 3-aminopropyltransferase (EC 2.5.1.16), encoded by Pat9b_0714 or MetaCyc_GI0L_740_MONOMER.
- H(+) + 5'-S-methyl-5'-thioadenosine + spermine(4+) ⇌ spermidine(3+) + S-adenosylmethioninaminium in the intracellular. S-adenosylmethioninamine:spermidine 3-aminopropyltransferase (EC 2.5.1.16, 2.5.1.22), encoded by Pat9b_0714.
- H(+) + 5'-S-methyl-5'-thioadenosine + aminopropylcadaverine ⇌ S-adenosylmethioninaminium + cadaverine in the intracellular. S-adenosylmethioninamine:cadaverine 3-aminopropyltransferase (EC 2.5.1.16), encoded by Pat9b_0714.